Path2Models BMID000000142327: Glutathione metabolism
Organism: Staphylococcus aureus M1
9 reactions and 7 genes.
The model assigns no subsystems; reactions are grouped by the KEGG pathway of their KEGG reaction, so a group may be only a fragment of its pathway. Arrows are two-way because the pipeline did not curate directions.

- CO(2) + D-ribulose 5-phosphate(2-) + NADPH ⇌ 6-phosphonatooxy-D-gluconate + NADP(+) in the intracellular. 6-phospho-D-gluconate:NADP+ 2-oxidoreductase (decarboxylating) (EC 1.1.1.-, 1.1.1.44), encoded by BN843_15160.
- H(+) + 6-O-phosphono-D-glucono-1,5-lactone + NADPH ⇌ NADP(+) + beta-D-glucose 6-phosphate(2-) in the intracellular. D-glucose-6-phosphate:NADP+ 1-oxidoreductase (EC 1.1.1.49), encoded by BN843_15100.
- CO(2) + 2-oxoglutarate + NADPH ⇌ NADP(+) + isocitrate(3-) in the intracellular. Isocitrate:NADP+ oxidoreductase (decarboxylating) (EC 1.1.1.42), encoded by BN843_16940.
- H2O + R-S-Glutathione ⇌ H(+) + R-S-Cysteinylglycine + L-glutamate in the intracellular. (5-Glutamyl)-peptide:amino-acid 5-glutamyltransferase (EC 2.3.2.2), encoded by BN843_2080.
- H2O + R-S-Cysteinylglycine ⇌ S-alkyl-L-cysteine + glycine in the intracellular. R04951 (EC 3.4.11.1, 3.4.11.2, 3.4.11.23, 3.4.13.-), encoded by BN843_8470.
- H2O + L-cysteinylglycine ⇌ glycine + L-cysteine zwitterion in the intracellular. L-cysteinylglycine dipeptidase (EC 3.4.11.1, 3.4.11.2, 3.4.11.23, 3.4.13.-, 3.4.13.18, 3.4.13.3), encoded by BN843_8470.
- H2O + glutathione ⇌ L-cysteinylglycine + L-glutamate in the intracellular. glutathione gamma-glutamylaminopeptidase (EC 2.3.2.2, 3.4.11.4, 3.4.19.13), encoded by BN843_2080.
- H(+) + an L-amino acid + glutathione ⇌ 5-L-glutamyl amino acid + L-cysteinylglycine in the intracellular. glutathione:L-amino-acid 5-glutamyltransferase (EC 2.3.2.2), encoded by BN843_2080.
- hydrogen peroxide + 2 glutathione ⇌ glutathione disulfide(2-) + 2 H2O in the intracellular. glutathione:hydrogen-peroxide oxidoreductase (EC 1.11.1.9), encoded by BN843_12120 or BN843_26570.